Model Exported from COBRA Toolbox (emilpaulitz/PCM): Water-water cycle (part 91 of 206)
Organism: an organism or community that the file does not name
4779 reactions and 70 genes.

2104. photosystem II (PSII_h_EXP_2832), EC 1.10.3.9
   2 H2O, water [chloroplast] + 4 H+, proton [chloroplast] + 4 Photon [chloroplast] + 2 Plastoquinone-9 [chloroplast] + 0.00847227 prot_G00024 [chloroplast] + 0.00585607 prot_G00137 [chloroplast] + 0.00852701 prot_G00232 [chloroplast] + 0.0043989 prot_G00284 [chloroplast] + 0.00411388 prot_G00503 [chloroplast] + 0.00354605 prot_G00579 [chloroplast] + 0.0105973 prot_G00800 [chloroplast] + 0.00334461 prot_G00816 [chloroplast] + 0.00721216 prot_G01079 [chloroplast] + 0.0266649 prot_G01619 [chloroplast] + 0.0118793 prot_G01706 [chloroplast] + 0.0170967 prot_G01731 [chloroplast] + 0.0033811 prot_G01740 [chloroplast] + 0.0144323 prot_P56761 [chloroplast] + 0.00342562 prot_P56779 [chloroplast] + 0.00150243 prot_P56781 [chloroplast] + 0.0025454 prot_P56782 [chloroplast] + 0.00239724 prot_P56790 [chloroplast] + 0.00163125 prot_P60129 [chloroplast] + 0.00139477 prot_P61839 [chloroplast] + 0.00161446 prot_P62095 [chloroplast] + 0.00152104 prot_P62100 [chloroplast] + 0.00138054 prot_P62109 [chloroplast] + 0.00172321 prot_P62113 [chloroplast] -> O2, oxygen [chloroplast] + 4 H+, proton [thylakoidLumen] + 2 Plastoquinol-9 [chloroplast]
   Genes: ATTanz_1_CG10190 and ATTanz_1_CG10500 and ATTanz_1_CG11160 and ATTanz_1_CG11450 and ATTanz_1_1G15490 and ATTanz_1_1G42390 and ATTanz_1_1G59910 and ATTanz_1_1G70640 and ATTanz_1_2G14190 and ATTanz_1_2G29960 and ATTanz_1_3G30260 and ATTanz_1_3G46540 and ATTanz_1_4G28350 and AtCg00070 and AtCg00080 and AtCg00220 and AtCg00270 and AtCg00300 and AtCg00550 and AtCg00560 and AtCg00570 and AtCg00580 and AtCg00690 and AtCg00700

2105. photosystem II (PSII_h_EXP_2833), EC 1.10.3.9
   2 H2O, water [chloroplast] + 4 H+, proton [chloroplast] + 4 Photon [chloroplast] + 2 Plastoquinone-9 [chloroplast] + 0.00847227 prot_G00024 [chloroplast] + 0.00585607 prot_G00137 [chloroplast] + 0.00852701 prot_G00232 [chloroplast] + 0.0043989 prot_G00284 [chloroplast] + 0.00411388 prot_G00503 [chloroplast] + 0.00354605 prot_G00579 [chloroplast] + 0.0105973 prot_G00800 [chloroplast] + 0.00334461 prot_G00816 [chloroplast] + 0.00721216 prot_G01079 [chloroplast] + 0.0266649 prot_G01619 [chloroplast] + 0.0118793 prot_G01706 [chloroplast] + 0.0170967 prot_G01717 [chloroplast] + 0.0033811 prot_G01722 [chloroplast] + 0.0144323 prot_P56761 [chloroplast] + 0.00342562 prot_P56779 [chloroplast] + 0.00150243 prot_P56781 [chloroplast] + 0.0025454 prot_P56782 [chloroplast] + 0.00239724 prot_P56790 [chloroplast] + 0.00163125 prot_P60129 [chloroplast] + 0.00139477 prot_P61839 [chloroplast] + 0.00161446 prot_P62095 [chloroplast] + 0.00152104 prot_P62100 [chloroplast] + 0.00138054 prot_P62109 [chloroplast] + 0.00172321 prot_P62113 [chloroplast] -> O2, oxygen [chloroplast] + 4 H+, proton [thylakoidLumen] + 2 Plastoquinol-9 [chloroplast]
   Genes: ATTanz_1_CG10190 and ATTanz_1_CG10500 and ATTanz_1_CG11150 and ATTanz_1_CG11460 and ATTanz_1_1G15490 and ATTanz_1_1G42390 and ATTanz_1_1G59910 and ATTanz_1_1G70640 and ATTanz_1_2G14190 and ATTanz_1_2G29960 and ATTanz_1_3G30260 and ATTanz_1_3G46540 and ATTanz_1_4G28350 and AtCg00070 and AtCg00080 and AtCg00220 and AtCg00270 and AtCg00300 and AtCg00550 and AtCg00560 and AtCg00570 and AtCg00580 and AtCg00690 and AtCg00700

2106. photosystem II (PSII_h_EXP_2834), EC 1.10.3.9
   2 H2O, water [chloroplast] + 4 H+, proton [chloroplast] + 4 Photon [chloroplast] + 2 Plastoquinone-9 [chloroplast] + 0.00847227 prot_G00024 [chloroplast] + 0.00585607 prot_G00137 [chloroplast] + 0.00852701 prot_G00232 [chloroplast] + 0.0043989 prot_G00284 [chloroplast] + 0.00411388 prot_G00503 [chloroplast] + 0.00354605 prot_G00579 [chloroplast] + 0.0105973 prot_G00800 [chloroplast] + 0.00334461 prot_G00816 [chloroplast] + 0.00721216 prot_G01079 [chloroplast] + 0.0118793 prot_G01575 [chloroplast] + 0.0170967 prot_G01601 [chloroplast] + 0.0033811 prot_G01684 [chloroplast] + 0.0266649 prot_G01696 [chloroplast] + 0.0144323 prot_P56761 [chloroplast] + 0.00342562 prot_P56779 [chloroplast] + 0.00150243 prot_P56781 [chloroplast] + 0.0025454 prot_P56782 [chloroplast] + 0.00239724 prot_P56790 [chloroplast] + 0.00163125 prot_P60129 [chloroplast] + 0.00139477 prot_P61839 [chloroplast] + 0.00161446 prot_P62095 [chloroplast] + 0.00152104 prot_P62100 [chloroplast] + 0.00138054 prot_P62109 [chloroplast] + 0.00172321 prot_P62113 [chloroplast] -> O2, oxygen [chloroplast] + 4 H+, proton [thylakoidLumen] + 2 Plastoquinol-9 [chloroplast]
   Genes: ATTanz_1_CG10110 and ATTanz_1_CG10590 and ATTanz_1_CG11030 and ATTanz_1_CG11570 and ATTanz_1_1G15490 and ATTanz_1_1G42390 and ATTanz_1_1G59910 and ATTanz_1_1G70640 and ATTanz_1_2G14190 and ATTanz_1_2G29960 and ATTanz_1_3G30260 and ATTanz_1_3G46540 and ATTanz_1_4G28350 and AtCg00070 and AtCg00080 and AtCg00220 and AtCg00270 and AtCg00300 and AtCg00550 and AtCg00560 and AtCg00570 and AtCg00580 and AtCg00690 and AtCg00700

2107. photosystem II (PSII_h_EXP_2835), EC 1.10.3.9
   2 H2O, water [chloroplast] + 4 H+, proton [chloroplast] + 4 Photon [chloroplast] + 2 Plastoquinone-9 [chloroplast] + 0.00847227 prot_G00024 [chloroplast] + 0.00585607 prot_G00137 [chloroplast] + 0.00852701 prot_G00232 [chloroplast] + 0.0043989 prot_G00284 [chloroplast] + 0.00411388 prot_G00503 [chloroplast] + 0.00354605 prot_G00579 [chloroplast] + 0.0105973 prot_G00800 [chloroplast] + 0.00334461 prot_G00816 [chloroplast] + 0.00721216 prot_G01079 [chloroplast] + 0.0033811 prot_G01684 [chloroplast] + 0.0266649 prot_G01698 [chloroplast] + 0.0170967 prot_G01717 [chloroplast] + 0.0118793 prot_G01726 [chloroplast] + 0.0144323 prot_P56761 [chloroplast] + 0.00342562 prot_P56779 [chloroplast] + 0.00150243 prot_P56781 [chloroplast] + 0.0025454 prot_P56782 [chloroplast] + 0.00239724 prot_P56790 [chloroplast] + 0.00163125 prot_P60129 [chloroplast] + 0.00139477 prot_P61839 [chloroplast] + 0.00161446 prot_P62095 [chloroplast] + 0.00152104 prot_P62100 [chloroplast] + 0.00138054 prot_P62109 [chloroplast] + 0.00172321 prot_P62113 [chloroplast] -> O2, oxygen [chloroplast] + 4 H+, proton [thylakoidLumen] + 2 Plastoquinol-9 [chloroplast]
   Genes: ATTanz_1_CG10040 and ATTanz_1_CG10540 and ATTanz_1_CG11150 and ATTanz_1_CG11570 and ATTanz_1_1G15490 and ATTanz_1_1G42390 and ATTanz_1_1G59910 and ATTanz_1_1G70640 and ATTanz_1_2G14190 and ATTanz_1_2G29960 and ATTanz_1_3G30260 and ATTanz_1_3G46540 and ATTanz_1_4G28350 and AtCg00070 and AtCg00080 and AtCg00220 and AtCg00270 and AtCg00300 and AtCg00550 and AtCg00560 and AtCg00570 and AtCg00580 and AtCg00690 and AtCg00700

2108. photosystem II (PSII_h_EXP_2836), EC 1.10.3.9
   2 H2O, water [chloroplast] + 4 H+, proton [chloroplast] + 4 Photon [chloroplast] + 2 Plastoquinone-9 [chloroplast] + 0.00847227 prot_G00024 [chloroplast] + 0.00585607 prot_G00137 [chloroplast] + 0.00852701 prot_G00232 [chloroplast] + 0.0043989 prot_G00284 [chloroplast] + 0.00411388 prot_G00503 [chloroplast] + 0.00354605 prot_G00579 [chloroplast] + 0.0105973 prot_G00800 [chloroplast] + 0.00334461 prot_G00816 [chloroplast] + 0.00721216 prot_G01079 [chloroplast] + 0.0106965 prot_G01588 [chloroplast] + 0.0033811 prot_G01636 [chloroplast] + 0.0266649 prot_G01698 [chloroplast] + 0.0167511 prot_G01767 [chloroplast] + 0.0144323 prot_P56761 [chloroplast] + 0.00342562 prot_P56779 [chloroplast] + 0.00150243 prot_P56781 [chloroplast] + 0.0025454 prot_P56782 [chloroplast] + 0.00239724 prot_P56790 [chloroplast] + 0.00163125 prot_P60129 [chloroplast] + 0.00139477 prot_P61839 [chloroplast] + 0.00161446 prot_P62095 [chloroplast] + 0.00152104 prot_P62100 [chloroplast] + 0.00138054 prot_P62109 [chloroplast] + 0.00172321 prot_P62113 [chloroplast] -> O2, oxygen [chloroplast] + 4 H+, proton [thylakoidLumen] + 2 Plastoquinol-9 [chloroplast]
   Genes: ATTanz_1_CG10360 and ATTanz_1_CG10540 and ATTanz_1_CG11040 and ATTanz_1_CG11350 and ATTanz_1_1G15490 and ATTanz_1_1G42390 and ATTanz_1_1G59910 and ATTanz_1_1G70640 and ATTanz_1_2G14190 and ATTanz_1_2G29960 and ATTanz_1_3G30260 and ATTanz_1_3G46540 and ATTanz_1_4G28350 and AtCg00070 and AtCg00080 and AtCg00220 and AtCg00270 and AtCg00300 and AtCg00550 and AtCg00560 and AtCg00570 and AtCg00580 and AtCg00690 and AtCg00700

2109. photosystem II (PSII_h_EXP_2837), EC 1.10.3.9
   2 H2O, water [chloroplast] + 4 H+, proton [chloroplast] + 4 Photon [chloroplast] + 2 Plastoquinone-9 [chloroplast] + 0.00847227 prot_G00024 [chloroplast] + 0.00585607 prot_G00137 [chloroplast] + 0.00852701 prot_G00232 [chloroplast] + 0.0043989 prot_G00284 [chloroplast] + 0.00411388 prot_G00503 [chloroplast] + 0.00354605 prot_G00579 [chloroplast] + 0.0105973 prot_G00800 [chloroplast] + 0.00334461 prot_G00816 [chloroplast] + 0.00721216 prot_G01079 [chloroplast] + 0.0106965 prot_G01588 [chloroplast] + 0.0170967 prot_G01601 [chloroplast] + 0.0266649 prot_G01698 [chloroplast] + 0.0033811 prot_G01765 [chloroplast] + 0.0144323 prot_P56761 [chloroplast] + 0.00342562 prot_P56779 [chloroplast] + 0.00150243 prot_P56781 [chloroplast] + 0.0025454 prot_P56782 [chloroplast] + 0.00239724 prot_P56790 [chloroplast] + 0.00163125 prot_P60129 [chloroplast] + 0.00139477 prot_P61839 [chloroplast] + 0.00161446 prot_P62095 [chloroplast] + 0.00152104 prot_P62100 [chloroplast] + 0.00138054 prot_P62109 [chloroplast] + 0.00172321 prot_P62113 [chloroplast] -> O2, oxygen [chloroplast] + 4 H+, proton [thylakoidLumen] + 2 Plastoquinol-9 [chloroplast]
   Genes: ATTanz_1_CG10360 and ATTanz_1_CG10540 and ATTanz_1_CG11030 and ATTanz_1_CG11360 and ATTanz_1_1G15490 and ATTanz_1_1G42390 and ATTanz_1_1G59910 and ATTanz_1_1G70640 and ATTanz_1_2G14190 and ATTanz_1_2G29960 and ATTanz_1_3G30260 and ATTanz_1_3G46540 and ATTanz_1_4G28350 and AtCg00070 and AtCg00080 and AtCg00220 and AtCg00270 and AtCg00300 and AtCg00550 and AtCg00560 and AtCg00570 and AtCg00580 and AtCg00690 and AtCg00700

2110. photosystem II (PSII_h_EXP_2838), EC 1.10.3.9
   2 H2O, water [chloroplast] + 4 H+, proton [chloroplast] + 4 Photon [chloroplast] + 2 Plastoquinone-9 [chloroplast] + 0.00847227 prot_G00024 [chloroplast] + 0.00585607 prot_G00137 [chloroplast] + 0.00852701 prot_G00232 [chloroplast] + 0.0043989 prot_G00284 [chloroplast] + 0.00411388 prot_G00503 [chloroplast] + 0.00354605 prot_G00579 [chloroplast] + 0.0105973 prot_G00800 [chloroplast] + 0.00334461 prot_G00816 [chloroplast] + 0.00721216 prot_G01079 [chloroplast] + 0.0033811 prot_G01568 [chloroplast] + 0.0106965 prot_G01588 [chloroplast] + 0.0266649 prot_G01698 [chloroplast] + 0.0170967 prot_G01731 [chloroplast] + 0.0144323 prot_P56761 [chloroplast] + 0.00342562 prot_P56779 [chloroplast] + 0.00150243 prot_P56781 [chloroplast] + 0.0025454 prot_P56782 [chloroplast] + 0.00239724 prot_P56790 [chloroplast] + 0.00163125 prot_P60129 [chloroplast] + 0.00139477 prot_P61839 [chloroplast] + 0.00161446 prot_P62095 [chloroplast] + 0.00152104 prot_P62100 [chloroplast] + 0.00138054 prot_P62109 [chloroplast] + 0.00172321 prot_P62113 [chloroplast] -> O2, oxygen [chloroplast] + 4 H+, proton [thylakoidLumen] + 2 Plastoquinol-9 [chloroplast]
   Genes: ATTanz_1_CG10360 and ATTanz_1_CG10540 and ATTanz_1_CG10940 and ATTanz_1_CG11450 and ATTanz_1_1G15490 and ATTanz_1_1G42390 and ATTanz_1_1G59910 and ATTanz_1_1G70640 and ATTanz_1_2G14190 and ATTanz_1_2G29960 and ATTanz_1_3G30260 and ATTanz_1_3G46540 and ATTanz_1_4G28350 and AtCg00070 and AtCg00080 and AtCg00220 and AtCg00270 and AtCg00300 and AtCg00550 and AtCg00560 and AtCg00570 and AtCg00580 and AtCg00690 and AtCg00700

2111. photosystem II (PSII_h_EXP_2839), EC 1.10.3.9
   2 H2O, water [chloroplast] + 4 H+, proton [chloroplast] + 4 Photon [chloroplast] + 2 Plastoquinone-9 [chloroplast] + 0.00847227 prot_G00024 [chloroplast] + 0.00585607 prot_G00137 [chloroplast] + 0.00852701 prot_G00232 [chloroplast] + 0.0043989 prot_G00284 [chloroplast] + 0.00411388 prot_G00503 [chloroplast] + 0.00354605 prot_G00579 [chloroplast] + 0.0105973 prot_G00800 [chloroplast] + 0.00334461 prot_G00816 [chloroplast] + 0.00721216 prot_G01079 [chloroplast] + 0.0106965 prot_G01588 [chloroplast] + 0.0170967 prot_G01639 [chloroplast] + 0.0266649 prot_G01698 [chloroplast] + 0.0033811 prot_G01722 [chloroplast] + 0.0144323 prot_P56761 [chloroplast] + 0.00342562 prot_P56779 [chloroplast] + 0.00150243 prot_P56781 [chloroplast] + 0.0025454 prot_P56782 [chloroplast] + 0.00239724 prot_P56790 [chloroplast] + 0.00163125 prot_P60129 [chloroplast] + 0.00139477 prot_P61839 [chloroplast] + 0.00161446 prot_P62095 [chloroplast] + 0.00152104 prot_P62100 [chloroplast] + 0.00138054 prot_P62109 [chloroplast] + 0.00172321 prot_P62113 [chloroplast] -> O2, oxygen [chloroplast] + 4 H+, proton [thylakoidLumen] + 2 Plastoquinol-9 [chloroplast]
   Genes: ATTanz_1_CG10360 and ATTanz_1_CG10540 and ATTanz_1_CG10930 and ATTanz_1_CG11460 and ATTanz_1_1G15490 and ATTanz_1_1G42390 and ATTanz_1_1G59910 and ATTanz_1_1G70640 and ATTanz_1_2G14190 and ATTanz_1_2G29960 and ATTanz_1_3G30260 and ATTanz_1_3G46540 and ATTanz_1_4G28350 and AtCg00070 and AtCg00080 and AtCg00220 and AtCg00270 and AtCg00300 and AtCg00550 and AtCg00560 and AtCg00570 and AtCg00580 and AtCg00690 and AtCg00700

2112. photosystem II (PSII_h_EXP_284), EC 1.10.3.9
   2 H2O, water [chloroplast] + 4 H+, proton [chloroplast] + 4 Photon [chloroplast] + 2 Plastoquinone-9 [chloroplast] + 0.00847227 prot_G00024 [chloroplast] + 0.00585607 prot_G00137 [chloroplast] + 0.00852701 prot_G00232 [chloroplast] + 0.0043989 prot_G00284 [chloroplast] + 0.00411388 prot_G00503 [chloroplast] + 0.00354605 prot_G00579 [chloroplast] + 0.00334461 prot_G00816 [chloroplast] + 0.00721216 prot_G01079 [chloroplast] + 0.0106338 prot_G01365 [chloroplast] + 0.0118793 prot_G01575 [chloroplast] + 0.0033811 prot_G01684 [chloroplast] + 0.0170967 prot_G01731 [chloroplast] + 0.014829 prot_G01779 [chloroplast] + 0.0144323 prot_P56761 [chloroplast] + 0.00342562 prot_P56779 [chloroplast] + 0.00150243 prot_P56781 [chloroplast] + 0.0025454 prot_P56782 [chloroplast] + 0.00239724 prot_P56790 [chloroplast] + 0.00163125 prot_P60129 [chloroplast] + 0.00139477 prot_P61839 [chloroplast] + 0.00161446 prot_P62095 [chloroplast] + 0.00152104 prot_P62100 [chloroplast] + 0.00138054 prot_P62109 [chloroplast] + 0.00172321 prot_P62113 [chloroplast] -> O2, oxygen [chloroplast] + 4 H+, proton [thylakoidLumen] + 2 Plastoquinol-9 [chloroplast]
   Genes: ATTanz_1_CG10110 and ATTanz_1_CG10430 and ATTanz_1_CG11450 and ATTanz_1_CG11570 and ATTanz_1_1G15490 and ATTanz_1_1G42390 and ATTanz_1_1G59910 and ATTanz_1_1G70640 and ATTanz_1_2G14190 and ATTanz_1_2G29960 and ATTanz_1_3G30260 and ATTanz_1_4G28350 and ATTanz_1_5G66040 and AtCg00070 and AtCg00080 and AtCg00220 and AtCg00270 and AtCg00300 and AtCg00550 and AtCg00560 and AtCg00570 and AtCg00580 and AtCg00690 and AtCg00700

2113. photosystem II (PSII_h_EXP_2840), EC 1.10.3.9
   2 H2O, water [chloroplast] + 4 H+, proton [chloroplast] + 4 Photon [chloroplast] + 2 Plastoquinone-9 [chloroplast] + 0.00847227 prot_G00024 [chloroplast] + 0.00585607 prot_G00137 [chloroplast] + 0.00852701 prot_G00232 [chloroplast] + 0.0043989 prot_G00284 [chloroplast] + 0.00411388 prot_G00503 [chloroplast] + 0.00354605 prot_G00579 [chloroplast] + 0.0105973 prot_G00800 [chloroplast] + 0.00334461 prot_G00816 [chloroplast] + 0.00721216 prot_G01079 [chloroplast] + 0.0106965 prot_G01588 [chloroplast] + 0.0170967 prot_G01639 [chloroplast] + 0.0033811 prot_G01684 [chloroplast] + 0.014829 prot_G01779 [chloroplast] + 0.0144323 prot_P56761 [chloroplast] + 0.00342562 prot_P56779 [chloroplast] + 0.00150243 prot_P56781 [chloroplast] + 0.0025454 prot_P56782 [chloroplast] + 0.00239724 prot_P56790 [chloroplast] + 0.00163125 prot_P60129 [chloroplast] + 0.00139477 prot_P61839 [chloroplast] + 0.00161446 prot_P62095 [chloroplast] + 0.00152104 prot_P62100 [chloroplast] + 0.00138054 prot_P62109 [chloroplast] + 0.00172321 prot_P62113 [chloroplast] -> O2, oxygen [chloroplast] + 4 H+, proton [thylakoidLumen] + 2 Plastoquinol-9 [chloroplast]
   Genes: ATTanz_1_CG10360 and ATTanz_1_CG10430 and ATTanz_1_CG10930 and ATTanz_1_CG11570 and ATTanz_1_1G15490 and ATTanz_1_1G42390 and ATTanz_1_1G59910 and ATTanz_1_1G70640 and ATTanz_1_2G14190 and ATTanz_1_2G29960 and ATTanz_1_3G30260 and ATTanz_1_3G46540 and ATTanz_1_4G28350 and AtCg00070 and AtCg00080 and AtCg00220 and AtCg00270 and AtCg00300 and AtCg00550 and AtCg00560 and AtCg00570 and AtCg00580 and AtCg00690 and AtCg00700

2114. photosystem II (PSII_h_EXP_2841), EC 1.10.3.9
   2 H2O, water [chloroplast] + 4 H+, proton [chloroplast] + 4 Photon [chloroplast] + 2 Plastoquinone-9 [chloroplast] + 0.00847227 prot_G00024 [chloroplast] + 0.00585607 prot_G00137 [chloroplast] + 0.00852701 prot_G00232 [chloroplast] + 0.0043989 prot_G00284 [chloroplast] + 0.00411388 prot_G00503 [chloroplast] + 0.00354605 prot_G00579 [chloroplast] + 0.0105973 prot_G00800 [chloroplast] + 0.00334461 prot_G00816 [chloroplast] + 0.00721216 prot_G01079 [chloroplast] + 0.0118793 prot_G01589 [chloroplast] + 0.0266649 prot_G01619 [chloroplast] + 0.0033811 prot_G01636 [chloroplast] + 0.0170967 prot_G01731 [chloroplast] + 0.0144323 prot_P56761 [chloroplast] + 0.00342562 prot_P56779 [chloroplast] + 0.00150243 prot_P56781 [chloroplast] + 0.0025454 prot_P56782 [chloroplast] + 0.00239724 prot_P56790 [chloroplast] + 0.00163125 prot_P60129 [chloroplast] + 0.00139477 prot_P61839 [chloroplast] + 0.00161446 prot_P62095 [chloroplast] + 0.00152104 prot_P62100 [chloroplast] + 0.00138054 prot_P62109 [chloroplast] + 0.00172321 prot_P62113 [chloroplast] -> O2, oxygen [chloroplast] + 4 H+, proton [thylakoidLumen] + 2 Plastoquinol-9 [chloroplast]
   Genes: ATTanz_1_CG10300 and ATTanz_1_CG10500 and ATTanz_1_CG11040 and ATTanz_1_CG11450 and ATTanz_1_1G15490 and ATTanz_1_1G42390 and ATTanz_1_1G59910 and ATTanz_1_1G70640 and ATTanz_1_2G14190 and ATTanz_1_2G29960 and ATTanz_1_3G30260 and ATTanz_1_3G46540 and ATTanz_1_4G28350 and AtCg00070 and AtCg00080 and AtCg00220 and AtCg00270 and AtCg00300 and AtCg00550 and AtCg00560 and AtCg00570 and AtCg00580 and AtCg00690 and AtCg00700

2115. photosystem II (PSII_h_EXP_2842), EC 1.10.3.9
   2 H2O, water [chloroplast] + 4 H+, proton [chloroplast] + 4 Photon [chloroplast] + 2 Plastoquinone-9 [chloroplast] + 0.00847227 prot_G00024 [chloroplast] + 0.00585607 prot_G00137 [chloroplast] + 0.00852701 prot_G00232 [chloroplast] + 0.0043989 prot_G00284 [chloroplast] + 0.00411388 prot_G00503 [chloroplast] + 0.00354605 prot_G00579 [chloroplast] + 0.0105973 prot_G00800 [chloroplast] + 0.00334461 prot_G00816 [chloroplast] + 0.00721216 prot_G01079 [chloroplast] + 0.0118793 prot_G01589 [chloroplast] + 0.0170967 prot_G01601 [chloroplast] + 0.0266649 prot_G01619 [chloroplast] + 0.0033811 prot_G01722 [chloroplast] + 0.0144323 prot_P56761 [chloroplast] + 0.00342562 prot_P56779 [chloroplast] + 0.00150243 prot_P56781 [chloroplast] + 0.0025454 prot_P56782 [chloroplast] + 0.00239724 prot_P56790 [chloroplast] + 0.00163125 prot_P60129 [chloroplast] + 0.00139477 prot_P61839 [chloroplast] + 0.00161446 prot_P62095 [chloroplast] + 0.00152104 prot_P62100 [chloroplast] + 0.00138054 prot_P62109 [chloroplast] + 0.00172321 prot_P62113 [chloroplast] -> O2, oxygen [chloroplast] + 4 H+, proton [thylakoidLumen] + 2 Plastoquinol-9 [chloroplast]
   Genes: ATTanz_1_CG10300 and ATTanz_1_CG10500 and ATTanz_1_CG11030 and ATTanz_1_CG11460 and ATTanz_1_1G15490 and ATTanz_1_1G42390 and ATTanz_1_1G59910 and ATTanz_1_1G70640 and ATTanz_1_2G14190 and ATTanz_1_2G29960 and ATTanz_1_3G30260 and ATTanz_1_3G46540 and ATTanz_1_4G28350 and AtCg00070 and AtCg00080 and AtCg00220 and AtCg00270 and AtCg00300 and AtCg00550 and AtCg00560 and AtCg00570 and AtCg00580 and AtCg00690 and AtCg00700

2116. photosystem II (PSII_h_EXP_2843), EC 1.10.3.9
   2 H2O, water [chloroplast] + 4 H+, proton [chloroplast] + 4 Photon [chloroplast] + 2 Plastoquinone-9 [chloroplast] + 0.00847227 prot_G00024 [chloroplast] + 0.00585607 prot_G00137 [chloroplast] + 0.00852701 prot_G00232 [chloroplast] + 0.0043989 prot_G00284 [chloroplast] + 0.00411388 prot_G00503 [chloroplast] + 0.00354605 prot_G00579 [chloroplast] + 0.0105973 prot_G00800 [chloroplast] + 0.00334461 prot_G00816 [chloroplast] + 0.00721216 prot_G01079 [chloroplast] + 0.0033811 prot_G01664 [chloroplast] + 0.0170967 prot_G01673 [chloroplast] + 0.0266649 prot_G01696 [chloroplast] + 0.0118793 prot_G01706 [chloroplast] + 0.0144323 prot_P56761 [chloroplast] + 0.00342562 prot_P56779 [chloroplast] + 0.00150243 prot_P56781 [chloroplast] + 0.0025454 prot_P56782 [chloroplast] + 0.00239724 prot_P56790 [chloroplast] + 0.00163125 prot_P60129 [chloroplast] + 0.00139477 prot_P61839 [chloroplast] + 0.00161446 prot_P62095 [chloroplast] + 0.00152104 prot_P62100 [chloroplast] + 0.00138054 prot_P62109 [chloroplast] + 0.00172321 prot_P62113 [chloroplast] -> O2, oxygen [chloroplast] + 4 H+, proton [thylakoidLumen] + 2 Plastoquinol-9 [chloroplast]
   Genes: ATTanz_1_CG10190 and ATTanz_1_CG10590 and ATTanz_1_CG11250 and ATTanz_1_CG11260 and ATTanz_1_1G15490 and ATTanz_1_1G42390 and ATTanz_1_1G59910 and ATTanz_1_1G70640 and ATTanz_1_2G14190 and ATTanz_1_2G29960 and ATTanz_1_3G30260 and ATTanz_1_3G46540 and ATTanz_1_4G28350 and AtCg00070 and AtCg00080 and AtCg00220 and AtCg00270 and AtCg00300 and AtCg00550 and AtCg00560 and AtCg00570 and AtCg00580 and AtCg00690 and AtCg00700

2117. photosystem II (PSII_h_EXP_2844), EC 1.10.3.9
   2 H2O, water [chloroplast] + 4 H+, proton [chloroplast] + 4 Photon [chloroplast] + 2 Plastoquinone-9 [chloroplast] + 0.00847227 prot_G00024 [chloroplast] + 0.00585607 prot_G00137 [chloroplast] + 0.00852701 prot_G00232 [chloroplast] + 0.0043989 prot_G00284 [chloroplast] + 0.00411388 prot_G00503 [chloroplast] + 0.00354605 prot_G00579 [chloroplast] + 0.0105973 prot_G00800 [chloroplast] + 0.00334461 prot_G00816 [chloroplast] + 0.00721216 prot_G01079 [chloroplast] + 0.0266649 prot_G01696 [chloroplast] + 0.0118793 prot_G01706 [chloroplast] + 0.0033811 prot_G01740 [chloroplast] + 0.0167511 prot_G01767 [chloroplast] + 0.0144323 prot_P56761 [chloroplast] + 0.00342562 prot_P56779 [chloroplast] + 0.00150243 prot_P56781 [chloroplast] + 0.0025454 prot_P56782 [chloroplast] + 0.00239724 prot_P56790 [chloroplast] + 0.00163125 prot_P60129 [chloroplast] + 0.00139477 prot_P61839 [chloroplast] + 0.00161446 prot_P62095 [chloroplast] + 0.00152104 prot_P62100 [chloroplast] + 0.00138054 prot_P62109 [chloroplast] + 0.00172321 prot_P62113 [chloroplast] -> O2, oxygen [chloroplast] + 4 H+, proton [thylakoidLumen] + 2 Plastoquinol-9 [chloroplast]
   Genes: ATTanz_1_CG10190 and ATTanz_1_CG10590 and ATTanz_1_CG11160 and ATTanz_1_CG11350 and ATTanz_1_1G15490 and ATTanz_1_1G42390 and ATTanz_1_1G59910 and ATTanz_1_1G70640 and ATTanz_1_2G14190 and ATTanz_1_2G29960 and ATTanz_1_3G30260 and ATTanz_1_3G46540 and ATTanz_1_4G28350 and AtCg00070 and AtCg00080 and AtCg00220 and AtCg00270 and AtCg00300 and AtCg00550 and AtCg00560 and AtCg00570 and AtCg00580 and AtCg00690 and AtCg00700

2118. photosystem II (PSII_h_EXP_2845), EC 1.10.3.9
   2 H2O, water [chloroplast] + 4 H+, proton [chloroplast] + 4 Photon [chloroplast] + 2 Plastoquinone-9 [chloroplast] + 0.00847227 prot_G00024 [chloroplast] + 0.00585607 prot_G00137 [chloroplast] + 0.00852701 prot_G00232 [chloroplast] + 0.0043989 prot_G00284 [chloroplast] + 0.00411388 prot_G00503 [chloroplast] + 0.00354605 prot_G00579 [chloroplast] + 0.0105973 prot_G00800 [chloroplast] + 0.00334461 prot_G00816 [chloroplast] + 0.00721216 prot_G01079 [chloroplast] + 0.0266649 prot_G01696 [chloroplast] + 0.0118793 prot_G01706 [chloroplast] + 0.0170967 prot_G01717 [chloroplast] + 0.0033811 prot_G01765 [chloroplast] + 0.0144323 prot_P56761 [chloroplast] + 0.00342562 prot_P56779 [chloroplast] + 0.00150243 prot_P56781 [chloroplast] + 0.0025454 prot_P56782 [chloroplast] + 0.00239724 prot_P56790 [chloroplast] + 0.00163125 prot_P60129 [chloroplast] + 0.00139477 prot_P61839 [chloroplast] + 0.00161446 prot_P62095 [chloroplast] + 0.00152104 prot_P62100 [chloroplast] + 0.00138054 prot_P62109 [chloroplast] + 0.00172321 prot_P62113 [chloroplast] -> O2, oxygen [chloroplast] + 4 H+, proton [thylakoidLumen] + 2 Plastoquinol-9 [chloroplast]
   Genes: ATTanz_1_CG10190 and ATTanz_1_CG10590 and ATTanz_1_CG11150 and ATTanz_1_CG11360 and ATTanz_1_1G15490 and ATTanz_1_1G42390 and ATTanz_1_1G59910 and ATTanz_1_1G70640 and ATTanz_1_2G14190 and ATTanz_1_2G29960 and ATTanz_1_3G30260 and ATTanz_1_3G46540 and ATTanz_1_4G28350 and AtCg00070 and AtCg00080 and AtCg00220 and AtCg00270 and AtCg00300 and AtCg00550 and AtCg00560 and AtCg00570 and AtCg00580 and AtCg00690 and AtCg00700

2119. photosystem II (PSII_h_EXP_2846), EC 1.10.3.9
   2 H2O, water [chloroplast] + 4 H+, proton [chloroplast] + 4 Photon [chloroplast] + 2 Plastoquinone-9 [chloroplast] + 0.00847227 prot_G00024 [chloroplast] + 0.00585607 prot_G00137 [chloroplast] + 0.00852701 prot_G00232 [chloroplast] + 0.0043989 prot_G00284 [chloroplast] + 0.00411388 prot_G00503 [chloroplast] + 0.00354605 prot_G00579 [chloroplast] + 0.0105973 prot_G00800 [chloroplast] + 0.00334461 prot_G00816 [chloroplast] + 0.00721216 prot_G01079 [chloroplast] + 0.0170967 prot_G01601 [chloroplast] + 0.0266649 prot_G01619 [chloroplast] + 0.0033811 prot_G01684 [chloroplast] + 0.0118793 prot_G01706 [chloroplast] + 0.0144323 prot_P56761 [chloroplast] + 0.00342562 prot_P56779 [chloroplast] + 0.00150243 prot_P56781 [chloroplast] + 0.0025454 prot_P56782 [chloroplast] + 0.00239724 prot_P56790 [chloroplast] + 0.00163125 prot_P60129 [chloroplast] + 0.00139477 prot_P61839 [chloroplast] + 0.00161446 prot_P62095 [chloroplast] + 0.00152104 prot_P62100 [chloroplast] + 0.00138054 prot_P62109 [chloroplast] + 0.00172321 prot_P62113 [chloroplast] -> O2, oxygen [chloroplast] + 4 H+, proton [thylakoidLumen] + 2 Plastoquinol-9 [chloroplast]
   Genes: ATTanz_1_CG10190 and ATTanz_1_CG10500 and ATTanz_1_CG11030 and ATTanz_1_CG11570 and ATTanz_1_1G15490 and ATTanz_1_1G42390 and ATTanz_1_1G59910 and ATTanz_1_1G70640 and ATTanz_1_2G14190 and ATTanz_1_2G29960 and ATTanz_1_3G30260 and ATTanz_1_3G46540 and ATTanz_1_4G28350 and AtCg00070 and AtCg00080 and AtCg00220 and AtCg00270 and AtCg00300 and AtCg00550 and AtCg00560 and AtCg00570 and AtCg00580 and AtCg00690 and AtCg00700

2120. photosystem II (PSII_h_EXP_2847), EC 1.10.3.9
   2 H2O, water [chloroplast] + 4 H+, proton [chloroplast] + 4 Photon [chloroplast] + 2 Plastoquinone-9 [chloroplast] + 0.00847227 prot_G00024 [chloroplast] + 0.00585607 prot_G00137 [chloroplast] + 0.00852701 prot_G00232 [chloroplast] + 0.0043989 prot_G00284 [chloroplast] + 0.00411388 prot_G00503 [chloroplast] + 0.00354605 prot_G00579 [chloroplast] + 0.0105973 prot_G00800 [chloroplast] + 0.00334461 prot_G00816 [chloroplast] + 0.00721216 prot_G01079 [chloroplast] + 0.0266649 prot_G01698 [chloroplast] + 0.0118793 prot_G01726 [chloroplast] + 0.0033811 prot_G01765 [chloroplast] + 0.0167511 prot_G01767 [chloroplast] + 0.0144323 prot_P56761 [chloroplast] + 0.00342562 prot_P56779 [chloroplast] + 0.00150243 prot_P56781 [chloroplast] + 0.0025454 prot_P56782 [chloroplast] + 0.00239724 prot_P56790 [chloroplast] + 0.00163125 prot_P60129 [chloroplast] + 0.00139477 prot_P61839 [chloroplast] + 0.00161446 prot_P62095 [chloroplast] + 0.00152104 prot_P62100 [chloroplast] + 0.00138054 prot_P62109 [chloroplast] + 0.00172321 prot_P62113 [chloroplast] -> O2, oxygen [chloroplast] + 4 H+, proton [thylakoidLumen] + 2 Plastoquinol-9 [chloroplast]
   Genes: ATTanz_1_CG10040 and ATTanz_1_CG10540 and ATTanz_1_CG11350 and ATTanz_1_CG11360 and ATTanz_1_1G15490 and ATTanz_1_1G42390 and ATTanz_1_1G59910 and ATTanz_1_1G70640 and ATTanz_1_2G14190 and ATTanz_1_2G29960 and ATTanz_1_3G30260 and ATTanz_1_3G46540 and ATTanz_1_4G28350 and AtCg00070 and AtCg00080 and AtCg00220 and AtCg00270 and AtCg00300 and AtCg00550 and AtCg00560 and AtCg00570 and AtCg00580 and AtCg00690 and AtCg00700

2121. photosystem II (PSII_h_EXP_2848), EC 1.10.3.9
   2 H2O, water [chloroplast] + 4 H+, proton [chloroplast] + 4 Photon [chloroplast] + 2 Plastoquinone-9 [chloroplast] + 0.00847227 prot_G00024 [chloroplast] + 0.00585607 prot_G00137 [chloroplast] + 0.00852701 prot_G00232 [chloroplast] + 0.0043989 prot_G00284 [chloroplast] + 0.00411388 prot_G00503 [chloroplast] + 0.00354605 prot_G00579 [chloroplast] + 0.0105973 prot_G00800 [chloroplast] + 0.00334461 prot_G00816 [chloroplast] + 0.00721216 prot_G01079 [chloroplast] + 0.0033811 prot_G01664 [chloroplast] + 0.0266649 prot_G01698 [chloroplast] + 0.0118793 prot_G01726 [chloroplast] + 0.0170967 prot_G01731 [chloroplast] + 0.0144323 prot_P56761 [chloroplast] + 0.00342562 prot_P56779 [chloroplast] + 0.00150243 prot_P56781 [chloroplast] + 0.0025454 prot_P56782 [chloroplast] + 0.00239724 prot_P56790 [chloroplast] + 0.00163125 prot_P60129 [chloroplast] + 0.00139477 prot_P61839 [chloroplast] + 0.00161446 prot_P62095 [chloroplast] + 0.00152104 prot_P62100 [chloroplast] + 0.00138054 prot_P62109 [chloroplast] + 0.00172321 prot_P62113 [chloroplast] -> O2, oxygen [chloroplast] + 4 H+, proton [thylakoidLumen] + 2 Plastoquinol-9 [chloroplast]
   Genes: ATTanz_1_CG10040 and ATTanz_1_CG10540 and ATTanz_1_CG11260 and ATTanz_1_CG11450 and ATTanz_1_1G15490 and ATTanz_1_1G42390 and ATTanz_1_1G59910 and ATTanz_1_1G70640 and ATTanz_1_2G14190 and ATTanz_1_2G29960 and ATTanz_1_3G30260 and ATTanz_1_3G46540 and ATTanz_1_4G28350 and AtCg00070 and AtCg00080 and AtCg00220 and AtCg00270 and AtCg00300 and AtCg00550 and AtCg00560 and AtCg00570 and AtCg00580 and AtCg00690 and AtCg00700

2122. photosystem II (PSII_h_EXP_2849), EC 1.10.3.9
   2 H2O, water [chloroplast] + 4 H+, proton [chloroplast] + 4 Photon [chloroplast] + 2 Plastoquinone-9 [chloroplast] + 0.00847227 prot_G00024 [chloroplast] + 0.00585607 prot_G00137 [chloroplast] + 0.00852701 prot_G00232 [chloroplast] + 0.0043989 prot_G00284 [chloroplast] + 0.00411388 prot_G00503 [chloroplast] + 0.00354605 prot_G00579 [chloroplast] + 0.0105973 prot_G00800 [chloroplast] + 0.00334461 prot_G00816 [chloroplast] + 0.00721216 prot_G01079 [chloroplast] + 0.0170967 prot_G01673 [chloroplast] + 0.0266649 prot_G01698 [chloroplast] + 0.0033811 prot_G01722 [chloroplast] + 0.0118793 prot_G01726 [chloroplast] + 0.0144323 prot_P56761 [chloroplast] + 0.00342562 prot_P56779 [chloroplast] + 0.00150243 prot_P56781 [chloroplast] + 0.0025454 prot_P56782 [chloroplast] + 0.00239724 prot_P56790 [chloroplast] + 0.00163125 prot_P60129 [chloroplast] + 0.00139477 prot_P61839 [chloroplast] + 0.00161446 prot_P62095 [chloroplast] + 0.00152104 prot_P62100 [chloroplast] + 0.00138054 prot_P62109 [chloroplast] + 0.00172321 prot_P62113 [chloroplast] -> O2, oxygen [chloroplast] + 4 H+, proton [thylakoidLumen] + 2 Plastoquinol-9 [chloroplast]
   Genes: ATTanz_1_CG10040 and ATTanz_1_CG10540 and ATTanz_1_CG11250 and ATTanz_1_CG11460 and ATTanz_1_1G15490 and ATTanz_1_1G42390 and ATTanz_1_1G59910 and ATTanz_1_1G70640 and ATTanz_1_2G14190 and ATTanz_1_2G29960 and ATTanz_1_3G30260 and ATTanz_1_3G46540 and ATTanz_1_4G28350 and AtCg00070 and AtCg00080 and AtCg00220 and AtCg00270 and AtCg00300 and AtCg00550 and AtCg00560 and AtCg00570 and AtCg00580 and AtCg00690 and AtCg00700

2123. photosystem II (PSII_h_EXP_285), EC 1.10.3.9
   2 H2O, water [chloroplast] + 4 H+, proton [chloroplast] + 4 Photon [chloroplast] + 2 Plastoquinone-9 [chloroplast] + 0.00847227 prot_G00024 [chloroplast] + 0.00585607 prot_G00137 [chloroplast] + 0.00852701 prot_G00232 [chloroplast] + 0.0043989 prot_G00284 [chloroplast] + 0.00411388 prot_G00503 [chloroplast] + 0.00354605 prot_G00579 [chloroplast] + 0.00334461 prot_G00816 [chloroplast] + 0.00721216 prot_G01079 [chloroplast] + 0.0106338 prot_G01365 [chloroplast] + 0.0266649 prot_G01619 [chloroplast] + 0.0033811 prot_G01684 [chloroplast] + 0.0118793 prot_G01726 [chloroplast] + 0.0170967 prot_G01731 [chloroplast] + 0.0144323 prot_P56761 [chloroplast] + 0.00342562 prot_P56779 [chloroplast] + 0.00150243 prot_P56781 [chloroplast] + 0.0025454 prot_P56782 [chloroplast] + 0.00239724 prot_P56790 [chloroplast] + 0.00163125 prot_P60129 [chloroplast] + 0.00139477 prot_P61839 [chloroplast] + 0.00161446 prot_P62095 [chloroplast] + 0.00152104 prot_P62100 [chloroplast] + 0.00138054 prot_P62109 [chloroplast] + 0.00172321 prot_P62113 [chloroplast] -> O2, oxygen [chloroplast] + 4 H+, proton [thylakoidLumen] + 2 Plastoquinol-9 [chloroplast]
   Genes: ATTanz_1_CG10040 and ATTanz_1_CG10500 and ATTanz_1_CG11450 and ATTanz_1_CG11570 and ATTanz_1_1G15490 and ATTanz_1_1G42390 and ATTanz_1_1G59910 and ATTanz_1_1G70640 and ATTanz_1_2G14190 and ATTanz_1_2G29960 and ATTanz_1_3G30260 and ATTanz_1_4G28350 and ATTanz_1_5G66040 and AtCg00070 and AtCg00080 and AtCg00220 and AtCg00270 and AtCg00300 and AtCg00550 and AtCg00560 and AtCg00570 and AtCg00580 and AtCg00690 and AtCg00700

2124. photosystem II (PSII_h_EXP_2850), EC 1.10.3.9
   2 H2O, water [chloroplast] + 4 H+, proton [chloroplast] + 4 Photon [chloroplast] + 2 Plastoquinone-9 [chloroplast] + 0.00847227 prot_G00024 [chloroplast] + 0.00585607 prot_G00137 [chloroplast] + 0.00852701 prot_G00232 [chloroplast] + 0.0043989 prot_G00284 [chloroplast] + 0.00411388 prot_G00503 [chloroplast] + 0.00354605 prot_G00579 [chloroplast] + 0.0105973 prot_G00800 [chloroplast] + 0.00334461 prot_G00816 [chloroplast] + 0.00721216 prot_G01079 [chloroplast] + 0.0170967 prot_G01673 [chloroplast] + 0.0033811 prot_G01684 [chloroplast] + 0.0118793 prot_G01726 [chloroplast] + 0.014829 prot_G01779 [chloroplast] + 0.0144323 prot_P56761 [chloroplast] + 0.00342562 prot_P56779 [chloroplast] + 0.00150243 prot_P56781 [chloroplast] + 0.0025454 prot_P56782 [chloroplast] + 0.00239724 prot_P56790 [chloroplast] + 0.00163125 prot_P60129 [chloroplast] + 0.00139477 prot_P61839 [chloroplast] + 0.00161446 prot_P62095 [chloroplast] + 0.00152104 prot_P62100 [chloroplast] + 0.00138054 prot_P62109 [chloroplast] + 0.00172321 prot_P62113 [chloroplast] -> O2, oxygen [chloroplast] + 4 H+, proton [thylakoidLumen] + 2 Plastoquinol-9 [chloroplast]
   Genes: ATTanz_1_CG10040 and ATTanz_1_CG10430 and ATTanz_1_CG11250 and ATTanz_1_CG11570 and ATTanz_1_1G15490 and ATTanz_1_1G42390 and ATTanz_1_1G59910 and ATTanz_1_1G70640 and ATTanz_1_2G14190 and ATTanz_1_2G29960 and ATTanz_1_3G30260 and ATTanz_1_3G46540 and ATTanz_1_4G28350 and AtCg00070 and AtCg00080 and AtCg00220 and AtCg00270 and AtCg00300 and AtCg00550 and AtCg00560 and AtCg00570 and AtCg00580 and AtCg00690 and AtCg00700

2125. photosystem II (PSII_h_EXP_2851), EC 1.10.3.9
   2 H2O, water [chloroplast] + 4 H+, proton [chloroplast] + 4 Photon [chloroplast] + 2 Plastoquinone-9 [chloroplast] + 0.00847227 prot_G00024 [chloroplast] + 0.00585607 prot_G00137 [chloroplast] + 0.00852701 prot_G00232 [chloroplast] + 0.0043989 prot_G00284 [chloroplast] + 0.00411388 prot_G00503 [chloroplast] + 0.00354605 prot_G00579 [chloroplast] + 0.0105973 prot_G00800 [chloroplast] + 0.00334461 prot_G00816 [chloroplast] + 0.00721216 prot_G01079 [chloroplast] + 0.0106965 prot_G01588 [chloroplast] + 0.0033811 prot_G01636 [chloroplast] + 0.0170967 prot_G01731 [chloroplast] + 0.014829 prot_G01779 [chloroplast] + 0.0144323 prot_P56761 [chloroplast] + 0.00342562 prot_P56779 [chloroplast] + 0.00150243 prot_P56781 [chloroplast] + 0.0025454 prot_P56782 [chloroplast] + 0.00239724 prot_P56790 [chloroplast] + 0.00163125 prot_P60129 [chloroplast] + 0.00139477 prot_P61839 [chloroplast] + 0.00161446 prot_P62095 [chloroplast] + 0.00152104 prot_P62100 [chloroplast] + 0.00138054 prot_P62109 [chloroplast] + 0.00172321 prot_P62113 [chloroplast] -> O2, oxygen [chloroplast] + 4 H+, proton [thylakoidLumen] + 2 Plastoquinol-9 [chloroplast]
   Genes: ATTanz_1_CG10360 and ATTanz_1_CG10430 and ATTanz_1_CG11040 and ATTanz_1_CG11450 and ATTanz_1_1G15490 and ATTanz_1_1G42390 and ATTanz_1_1G59910 and ATTanz_1_1G70640 and ATTanz_1_2G14190 and ATTanz_1_2G29960 and ATTanz_1_3G30260 and ATTanz_1_3G46540 and ATTanz_1_4G28350 and AtCg00070 and AtCg00080 and AtCg00220 and AtCg00270 and AtCg00300 and AtCg00550 and AtCg00560 and AtCg00570 and AtCg00580 and AtCg00690 and AtCg00700

2126. photosystem II (PSII_h_EXP_2852), EC 1.10.3.9
   2 H2O, water [chloroplast] + 4 H+, proton [chloroplast] + 4 Photon [chloroplast] + 2 Plastoquinone-9 [chloroplast] + 0.00847227 prot_G00024 [chloroplast] + 0.00585607 prot_G00137 [chloroplast] + 0.00852701 prot_G00232 [chloroplast] + 0.0043989 prot_G00284 [chloroplast] + 0.00411388 prot_G00503 [chloroplast] + 0.00354605 prot_G00579 [chloroplast] + 0.0105973 prot_G00800 [chloroplast] + 0.00334461 prot_G00816 [chloroplast] + 0.00721216 prot_G01079 [chloroplast] + 0.0106965 prot_G01588 [chloroplast] + 0.0170967 prot_G01601 [chloroplast] + 0.0033811 prot_G01722 [chloroplast] + 0.014829 prot_G01779 [chloroplast] + 0.0144323 prot_P56761 [chloroplast] + 0.00342562 prot_P56779 [chloroplast] + 0.00150243 prot_P56781 [chloroplast] + 0.0025454 prot_P56782 [chloroplast] + 0.00239724 prot_P56790 [chloroplast] + 0.00163125 prot_P60129 [chloroplast] + 0.00139477 prot_P61839 [chloroplast] + 0.00161446 prot_P62095 [chloroplast] + 0.00152104 prot_P62100 [chloroplast] + 0.00138054 prot_P62109 [chloroplast] + 0.00172321 prot_P62113 [chloroplast] -> O2, oxygen [chloroplast] + 4 H+, proton [thylakoidLumen] + 2 Plastoquinol-9 [chloroplast]
   Genes: ATTanz_1_CG10360 and ATTanz_1_CG10430 and ATTanz_1_CG11030 and ATTanz_1_CG11460 and ATTanz_1_1G15490 and ATTanz_1_1G42390 and ATTanz_1_1G59910 and ATTanz_1_1G70640 and ATTanz_1_2G14190 and ATTanz_1_2G29960 and ATTanz_1_3G30260 and ATTanz_1_3G46540 and ATTanz_1_4G28350 and AtCg00070 and AtCg00080 and AtCg00220 and AtCg00270 and AtCg00300 and AtCg00550 and AtCg00560 and AtCg00570 and AtCg00580 and AtCg00690 and AtCg00700